Cardiolipin Biosynthesis CL(16:0/i-16:0/21:0/i-21:0) (SMP0208591)

Organism: Homo sapiens
Category: Metabolic

Summary:
Cardiolipin (CL) is an important component of the inner mitochondrial membrane where it constitutes about 20% of the total lipid composition. It is essential for the optimal function of numerous enzymes that are involved in mitochondrial energy metabolism (Wikipedia). Cardiolipin biosynthesis occurs mainly in the mitochondria, but there also exists an alternative synthesis route for CDP-diacylglycerol that takes place in the endoplasmic reticulum. This second route may supplement this pathway. All membrane-localized enzymes are coloured dark green in the image. First, dihydroxyacetone phosphate (or glycerone phosphate) from glycolysis is used by the cytosolic enzyme glycerol-3-phosphate dehydrogenase [NAD(+)] to synthesize sn-glycerol 3-phosphate. Second, the mitochondrial outer membrane enzyme glycerol-3-phosphate acyltransferase esterifies an acyl-group to the sn-1 position of sn-glycerol 3-phosphate to form 1-acyl-sn-glycerol 3-phosphate (lysophosphatidic acid or LPA). Third, the enzyme 1-acyl-sn-glycerol-3-phosphate acyltransferase converts LPA into phosphatidic acid (PA or 1,2-diacyl-sn-glycerol 3-phosphate) by esterifying an acyl-group to the sn-2 position of the glycerol backbone. PA is then transferred to the inner mitochondrial membrane to continue cardiolipin synthesis. Fourth, magnesium-dependent phosphatidate cytidylyltransferase catalyzes the conversion of PA into CDP-diacylglycerol. Fifth, CDP-diacylglycerol--glycerol-3-phosphate 3-phosphatidyltransferase synthesizes phosphatidylglycerophosphate (PGP). Sixth, phosphatidylglycerophosphatase and protein-tyrosine phosphatase dephosphorylates PGP to form phosphatidylglycerol (PG). Last, cardiolipin synthase catalyzes the synthesis of cardiolipin by transferring a phosphatidyl group from a second CDP-diacylglycerol to PG. It requires a divalent metal cation cofactor.

References:
PMID 16678169, PMID 21173190, PMID 22409430, PMID 18238778, PMID 16460752, PMID 24549054, PMID 7772607, PMID 14702039, PMID 17974005